One carbon pool by folate in Helicobacter winghamensis (metagenomic species pangenome msp_0936c)
Subsystem of Gut microbiome atlas model msp_0936c, a genome-scale metabolic model of Helicobacter winghamensis (metagenomic species pangenome msp_0936c). It holds 7 reactions.
The model file names no subsystems; reactions are grouped by the subsystem or pathway that their identifiers have in BiGG, VMH, KEGG or MetaCyc, so a group may be only a fragment of its pathway.

1. 5,6,7,8-Tetrahydrofolate:NADP+ oxidoreductase (rxn00686), EC 1.5.1.3
   NADPH + H+ + Dihydrofolate → NADP + Tetrahydrofolate  (cytosol)

2. 5,10-methylenetetrahydrofolate:NADP+ oxidoreductase (rxn00907), EC 1.5.1.5
   NADP + 5-10-Methylenetetrahydrofolate ⇌ NADPH + 5-10-Methenyltetrahydrofolate  (cytosol)

3. 5,10-Methenyltetrahydrofolate 5-hydrolase(decyclizing) (rxn01211), EC 3.5.4.9, 6.3.4.3
   H2O + 5-10-Methenyltetrahydrofolate ⇌ H+ + 10-Formyltetrahydrofolate  (cytosol)

4. 10-Formyltetrahydrofolate:L-methionyl-tRNA N-formyltransferase (rxn06538), EC 2.1.2.9
   10-Formyltetrahydrofolate + L-Methionyl-tRNA → H+ + Tetrahydrofolate + N-Formylmethionyl-tRNA  (cytosol)

5. rxn03005, EC 2.1.2.2
   H2O + 5-10-Methenyltetrahydrofolate + GAR → 2 H+ + Tetrahydrofolate + N-Formyl-GAR  (cytosol)

6. 5-methyltetrahydrofolate:NADP+ oxidoreductase (rxn00910), EC 1.5.1.20, 1.7.99.5
   NADPH + H+ + 5-10-Methylenetetrahydrofolate → NADP + 5-Methyltetrahydrofolate  (cytosol)

7. 5-methyltetrahydrofolate:NAD+ oxidoreductase (rxn04954), EC 1.5.1.20
   NADH + H+ + 5-10-Methylenetetrahydrofolate → NAD + 5-Methyltetrahydrofolate  (cytosol)